Fatty acid elongation in Streptococcus iniae 9117
Subsystem of 386894.6 (emmamglass/ProbioticsAndWomensHealth), a genome-scale metabolic model of Streptococcus iniae 9117. It holds 20 reactions and 4 genes.
The model file names no subsystems; reactions are grouped by the subsystem or pathway that their identifiers have in BiGG, VMH, KEGG or MetaCyc, so a group may be only a fragment of its pathway.
The model names genes by KEGG entries, such as dex:HWD60_13890. These are probably homologs, not this organism's own genes.

1. (3S)-3-Hydroxyacyl-CoA hydro-lyase (rxn06216_c), EC 4.2.1.-, 4.2.1.134, 4.2.1.17
   (S)-3-Hydroxyacyl-CoA ⇌ trans-2-Enoyl-CoA + H2O  (cytosol)
   Genes: dex:HWD60_13890

2. 3-ketoacyl-CoA thiolase (rxn19982_c), EC 2.3.1.16
   3-Oxododecanoyl-CoA + CoA ⇌ Decanoyl-CoA + Acetyl-CoA  (cytosol)
   Genes: sik:K710_0704

3. Acetyl-Coa C-Acyltransferase, Putative / 3-Ketoacyl-Coa Thiolase, Putative (rxn19980_c), EC 2.3.1.16, 2.3.1.9
   Acetyl-CoA + Butyryl-CoA ⇌ 3-Oxohexanoyl-CoA + CoA  (cytosol)
   Genes: sik:K710_0704

4. 3-Hydroxyacyl-Coa Dehydrogenase (C6:0) (rxn34734_c), EC 1.1.1.211, 1.1.1.35
   NADH + H+ + 3-Oxohexanoyl-CoA ⇌ NAD + (S)-Hydroxyhexanoyl-CoA  (cytosol)
   Genes: sik:K710_0703

5. Enoyl-Coa Hydratase (C6:0) (rxn34728_c), EC 4.2.1.-, 4.2.1.17, 4.2.1.74
   (S)-Hydroxyhexanoyl-CoA ⇌ (2E)-Hexenoyl-CoA + H2O  (cytosol)
   Genes: dex:HWD60_13890

6. 3-ketoacyl-CoA thiolase (rxn19979_c), EC 2.3.1.155, 2.3.1.16
   3-Oxopalmitoyl-CoA + CoA ⇌ Myristoyl-CoA + Acetyl-CoA  (cytosol)
   Genes: sik:K710_0704

7. Acetyl-Coa C-Acyltransferase, Putative / 3-Ketoacyl-Coa Thiolase, Putative (rxn19989_c), EC 2.3.1.16
   Hexanoyl-CoA + Acetyl-CoA ⇌ 3-Oxooctanoyl-CoA + CoA  (cytosol)
   Genes: sik:K710_0704

8. 3-Hydroxyacyl-Coa Dehydrogenase (C8:0) (rxn34735_c), EC 1.1.1.211, 1.1.1.35
   NADH + H+ + 3-Oxooctanoyl-CoA ⇌ NAD + (S)-Hydroxyoctanoyl-CoA  (cytosol)
   Genes: sik:K710_0703

9. Enoyl-Coa Hydratase (C8:0) (rxn34729_c), EC 4.2.1.17, 4.2.1.74
   (S)-Hydroxyoctanoyl-CoA ⇌ (2E)-Octenoyl-CoA + H2O  (cytosol)
   Genes: dex:HWD60_13890

10. 3-ketoacyl-CoA thiolase (rxn19986_c), EC 2.3.1.16
   3-Oxotetradecanoyl-CoA + CoA ⇌ Lauroyl-CoA + Acetyl-CoA  (cytosol)
   Genes: sik:K710_0704

11. 3-ketoacyl-CoA thiolase (rxn19988_c), EC 2.3.1.16
   3-Oxodecanoyl-CoA + CoA ⇌ Octanoyl-CoA + Acetyl-CoA  (cytosol)
   Genes: sik:K710_0704

12. 3-Hydroxyacyl-Coa Dehydrogenase (C16:0) (rxn34739_c), EC 1.1.1.211, 1.1.1.35
   NADH + H+ + 3-Oxopalmitoyl-CoA ⇌ NAD + (S)-3-Hydroxyhexadecanoyl-CoA  (cytosol)
   Genes: sik:K710_0703

13. Enoyl-Coa Hydratase (C16:0) (rxn34733_c), EC 4.2.1.17, 4.2.1.74
   (S)-3-Hydroxyhexadecanoyl-CoA ⇌ (2E)-Hexadecenoyl-CoA + H2O  (cytosol)
   Genes: dex:HWD60_13890

14. 3-Hydroxyacyl-Coa Dehydrogenase (C10:0) (rxn34736_c), EC 1.1.1.211, 1.1.1.35
   NADH + H+ + 3-Oxodecanoyl-CoA ⇌ NAD + (S)-Hydroxydecanoyl-CoA  (cytosol)
   Genes: sik:K710_0703

15. Enoyl-Coa Hydratase (C10:0) (rxn34730_c), EC 4.2.1.17, 4.2.1.74
   (S)-Hydroxydecanoyl-CoA ⇌ (2E)-Decenoyl-CoA + H2O  (cytosol)
   Genes: dex:HWD60_13890

16. 3-Hydroxyacyl-Coa Dehydrogenase (C12:0) (rxn34737_c), EC 1.1.1.211, 1.1.1.35
   NADH + H+ + 3-Oxododecanoyl-CoA ⇌ NAD + (S)-3-Hydroxydodecanoyl-CoA  (cytosol)
   Genes: sik:K710_0703

17. Enoyl-Coa Hydratase (C12:0) (rxn34731_c), EC 4.2.1.17, 4.2.1.74
   (S)-3-Hydroxydodecanoyl-CoA ⇌ (2E)-Dodecenoyl-CoA + H2O  (cytosol)
   Genes: dex:HWD60_13890

18. 3-Hydroxyacyl-Coa Dehydrogenase (C14:0) (rxn34738_c), EC 1.1.1.211, 1.1.1.35
   NADH + H+ + 3-Oxotetradecanoyl-CoA ⇌ NAD + (S)-3-Hydroxytetradecanoyl-CoA  (cytosol)
   Genes: sik:K710_0703

19. Enoyl-Coa Hydratase (C14:0) (rxn34732_c), EC 4.2.1.17, 4.2.1.74
   (S)-3-Hydroxytetradecanoyl-CoA ⇌ (2E)-Tetradecenoyl-CoA + H2O  (cytosol)
   Genes: dex:HWD60_13890

20. Palmitoyl-Coa Deacylase (rxn20503_c), EC 3.1.2.2, 3.1.2.22
   H2O + Palmitoyl-CoA → CoA + H+ + Palmitate  (cytosol)
   Genes: acy:Anacy_0853

Genes: dex:HWD60_13890, sik:K710_0704, sik:K710_0703, acy:Anacy_0853